One subsystem of iMK_draft05 (jdtibochab/sensitivityAnalysis), a genome-scale metabolic model of an organism or community that the file does not name: 1056 reactions and 4 genes (part 7 of 12).
The model file names no subsystems; reactions are grouped by the subsystem or pathway that their identifiers have in BiGG, VMH, KEGG or MetaCyc, so a group may be only a fragment of its pathway.

537. Phospholipid: diacylglycerol acyltransferase (16:0/20:5(5Z,8Z,11Z,14Z,17Z)/18:2(9Z,12Z))
   1,2-Diacyl-sn-glycerol(16:0/20:5(5Z,8Z,11Z,14Z,17Z)) + Phosphatidylethanolamine(14:0/18:2(9Z,12Z)) => 1-Acyl-sn-glycero-3-phosphoethanolamine (n-C14:0) + Triacylglycerol (16:0/20:5(5Z,8Z,11Z,14Z,17Z)/18:2(9Z,12Z))  (cytosol)
   Genes: CylT024712-RA or CylT028751-RA
   Note: Reaction included by getModelFromHomology

538. Phospholipid: diacylglycerol acyltransferase (16:0/20:5(5Z,8Z,11Z,14Z,17Z)/18:2(9Z,12Z))
   1,2-Diacyl-sn-glycerol(16:0/20:5(5Z,8Z,11Z,14Z,17Z)) + Phosphatidylethanolamine(16:0/18:2(9Z,12Z)) => 1-Acyl-sn-glycero-3-phosphoethanolamine (n-C16:0) + Triacylglycerol (16:0/20:5(5Z,8Z,11Z,14Z,17Z)/18:2(9Z,12Z))  (cytosol)
   Genes: CylT024712-RA or CylT028751-RA
   Note: Reaction included by getModelFromHomology

539. Phospholipid: diacylglycerol acyltransferase (16:0/20:5(5Z,8Z,11Z,14Z,17Z)/18:2(9Z,12Z))
   1,2-Diacyl-sn-glycerol(16:0/20:5(5Z,8Z,11Z,14Z,17Z)) + Phosphatidylethanolamine(16:1(9Z)/18:2(9Z,12Z)) => 1-Acyl-sn-glycero-3-phosphoethanolamine (n-C16:1) + Triacylglycerol (16:0/20:5(5Z,8Z,11Z,14Z,17Z)/18:2(9Z,12Z))  (cytosol)
   Genes: CylT024712-RA or CylT028751-RA
   Note: Reaction included by getModelFromHomology

540. Phospholipid: diacylglycerol acyltransferase (16:0/20:5(5Z,8Z,11Z,14Z,17Z)/18:2(9Z,12Z))
   1,2-Diacyl-sn-glycerol(16:0/20:5(5Z,8Z,11Z,14Z,17Z)) + Phosphatidylethanolamine(18:0/18:2(9Z,12Z)) => 1-Acyl-sn-glycero-3-phosphoethanolamine (n-C18:0) + Triacylglycerol (16:0/20:5(5Z,8Z,11Z,14Z,17Z)/18:2(9Z,12Z))  (cytosol)
   Genes: CylT024712-RA or CylT028751-RA
   Note: Reaction included by getModelFromHomology

541. Phospholipid: diacylglycerol acyltransferase (16:0/20:5(5Z,8Z,11Z,14Z,17Z)/18:2(9Z,12Z))
   1,2-Diacyl-sn-glycerol(16:0/20:5(5Z,8Z,11Z,14Z,17Z)) + Phosphatidylethanolamine(18:2(9Z,12Z)/18:2(9Z,12Z)) => 1-18:2(9Z,12Z)-2-lysophosphatidylethanolamine + Triacylglycerol (16:0/20:5(5Z,8Z,11Z,14Z,17Z)/18:2(9Z,12Z))  (cytosol)
   Genes: CylT024712-RA or CylT028751-RA
   Note: Reaction included by getModelFromHomology

542. Phospholipid: diacylglycerol acyltransferase (16:0/20:5(5Z,8Z,11Z,14Z,17Z)/18:2(9Z,12Z))
   1,2-Diacyl-sn-glycerol(16:0/20:5(5Z,8Z,11Z,14Z,17Z)) + Phosphatidylethanolamine(18:1(9Z)/18:2(9Z,12Z)) => 1-Acyl-sn-glycero-3-phosphoethanolamine (n-C18:1) + Triacylglycerol (16:0/20:5(5Z,8Z,11Z,14Z,17Z)/18:2(9Z,12Z))  (cytosol)
   Genes: CylT024712-RA or CylT028751-RA
   Note: Reaction included by getModelFromHomology

543. Phospholipid: diacylglycerol acyltransferase (16:0/20:5(5Z,8Z,11Z,14Z,17Z)/18:2(9Z,12Z))
   1,2-Diacyl-sn-glycerol(16:0/20:5(5Z,8Z,11Z,14Z,17Z)) + Phosphatidylethanolamine(20:5(5Z,8Z,11Z,14Z,17Z)/18:2(9Z,12Z)) => 1-20:5(5Z,8Z,11Z,14Z,17Z)-2-lysophosphatidylethanolamine + Triacylglycerol (16:0/20:5(5Z,8Z,11Z,14Z,17Z)/18:2(9Z,12Z))  (cytosol)
   Genes: CylT024712-RA or CylT028751-RA
   Note: Reaction included by getModelFromHomology

544. Phospholipid: diacylglycerol acyltransferase (16:0/20:5(5Z,8Z,11Z,14Z,17Z)/18:2(9Z,12Z))
   1,2-Diacyl-sn-glycerol(16:0/20:5(5Z,8Z,11Z,14Z,17Z)) + Phosphatidylethanolamine(22:6(4Z,7Z,10Z,13Z,16Z,19Z)/18:2(9Z,12Z)) => 1-22:6(4Z,7Z,10Z,13Z,16Z,19Z)-2-lysophosphatidylethanolamine + Triacylglycerol (16:0/20:5(5Z,8Z,11Z,14Z,17Z)/18:2(9Z,12Z))  (cytosol)
   Genes: CylT024712-RA or CylT028751-RA
   Note: Reaction included by getModelFromHomology

545. Phospholipid: diacylglycerol acyltransferase (16:1(9Z)/16:1(9Z)/18:2(9Z,12Z))
   1,2-Diacyl-sn-glycerol (dihexadec-9-enoyl, n-C16:1) + Phosphatidylcholine(14:0/18:2(9Z,12Z)) => 1-14:0-2-lysophosphatidylcholine + Triacylglycerol (16:1(9Z)/16:1(9Z)/18:2(9Z,12Z))  (cytosol)
   Genes: CylT024712-RA or CylT028751-RA
   Note: Reaction included by getModelFromHomology

546. Phospholipid: diacylglycerol acyltransferase (16:1(9Z)/16:1(9Z)/18:2(9Z,12Z))
   1,2-Diacyl-sn-glycerol (dihexadec-9-enoyl, n-C16:1) + Phosphatidylcholine(16:0/18:2(9Z,12Z)) => 1-16:0-2-lysophosphatidylcholine + Triacylglycerol (16:1(9Z)/16:1(9Z)/18:2(9Z,12Z))  (cytosol)
   Genes: CylT024712-RA or CylT028751-RA
   Note: Reaction included by getModelFromHomology

547. Phospholipid: diacylglycerol acyltransferase (16:1(9Z)/16:1(9Z)/18:2(9Z,12Z))
   1,2-Diacyl-sn-glycerol (dihexadec-9-enoyl, n-C16:1) + Phosphatidylcholine(16:1(9Z)/18:2(9Z,12Z)) => 1-16:1(9Z)-2-lysophosphatidylcholine + Triacylglycerol (16:1(9Z)/16:1(9Z)/18:2(9Z,12Z))  (cytosol)
   Genes: CylT024712-RA or CylT028751-RA
   Note: Reaction included by getModelFromHomology

548. Phospholipid: diacylglycerol acyltransferase (16:1(9Z)/16:1(9Z)/18:2(9Z,12Z))
   1,2-Diacyl-sn-glycerol (dihexadec-9-enoyl, n-C16:1) + Phosphatidylcholine(18:0/18:2(9Z,12Z)) => 1-18:0-2-lysophosphatidylcholine + Triacylglycerol (16:1(9Z)/16:1(9Z)/18:2(9Z,12Z))  (cytosol)
   Genes: CylT024712-RA or CylT028751-RA
   Note: Reaction included by getModelFromHomology

549. Phospholipid: diacylglycerol acyltransferase (16:1(9Z)/16:1(9Z)/18:2(9Z,12Z))
   1,2-Diacyl-sn-glycerol (dihexadec-9-enoyl, n-C16:1) + Phosphatidylcholine(18:2(9Z,12Z)/18:2(9Z,12Z)) => 1-18:2(9Z,12Z)-2-lysophosphatidylcholine + Triacylglycerol (16:1(9Z)/16:1(9Z)/18:2(9Z,12Z))  (cytosol)
   Genes: CylT024712-RA or CylT028751-RA
   Note: Reaction included by getModelFromHomology

550. Phospholipid: diacylglycerol acyltransferase (16:1(9Z)/16:1(9Z)/18:2(9Z,12Z))
   1,2-Diacyl-sn-glycerol (dihexadec-9-enoyl, n-C16:1) + Phosphatidylcholine(18:1(9Z)/18:2(9Z,12Z)) => 1-18:1(9Z)-2-lysophosphatidylcholine + Triacylglycerol (16:1(9Z)/16:1(9Z)/18:2(9Z,12Z))  (cytosol)
   Genes: CylT024712-RA or CylT028751-RA
   Note: Reaction included by getModelFromHomology

551. Phospholipid: diacylglycerol acyltransferase (16:1(9Z)/16:1(9Z)/18:2(9Z,12Z))
   1,2-Diacyl-sn-glycerol (dihexadec-9-enoyl, n-C16:1) + Phosphatidylcholine(20:5(5Z,8Z,11Z,14Z,17Z)/18:2(9Z,12Z)) => 1-20:5(5Z,8Z,11Z,14Z,17Z)-2-lysophosphatidylcholine + Triacylglycerol (16:1(9Z)/16:1(9Z)/18:2(9Z,12Z))  (cytosol)
   Genes: CylT024712-RA or CylT028751-RA
   Note: Reaction included by getModelFromHomology

552. Phospholipid: diacylglycerol acyltransferase (16:1(9Z)/16:1(9Z)/18:2(9Z,12Z))
   1,2-Diacyl-sn-glycerol (dihexadec-9-enoyl, n-C16:1) + Phosphatidylcholine(22:6(4Z,7Z,10Z,13Z,16Z,19Z)/18:2(9Z,12Z)) => 1-22:6(4Z,7Z,10Z,13Z,16Z,19Z)-2-lysophosphatidylcholine + Triacylglycerol (16:1(9Z)/16:1(9Z)/18:2(9Z,12Z))  (cytosol)
   Genes: CylT024712-RA or CylT028751-RA
   Note: Reaction included by getModelFromHomology

553. Phospholipid: diacylglycerol acyltransferase (16:1(9Z)/16:1(9Z)/18:2(9Z,12Z))
   1,2-Diacyl-sn-glycerol (dihexadec-9-enoyl, n-C16:1) + Phosphatidylethanolamine(14:0/18:2(9Z,12Z)) => 1-Acyl-sn-glycero-3-phosphoethanolamine (n-C14:0) + Triacylglycerol (16:1(9Z)/16:1(9Z)/18:2(9Z,12Z))  (cytosol)
   Genes: CylT024712-RA or CylT028751-RA
   Note: Reaction included by getModelFromHomology

554. Phospholipid: diacylglycerol acyltransferase (16:1(9Z)/16:1(9Z)/18:2(9Z,12Z))
   1,2-Diacyl-sn-glycerol (dihexadec-9-enoyl, n-C16:1) + Phosphatidylethanolamine(16:0/18:2(9Z,12Z)) => 1-Acyl-sn-glycero-3-phosphoethanolamine (n-C16:0) + Triacylglycerol (16:1(9Z)/16:1(9Z)/18:2(9Z,12Z))  (cytosol)
   Genes: CylT024712-RA or CylT028751-RA
   Note: Reaction included by getModelFromHomology

555. Phospholipid: diacylglycerol acyltransferase (16:1(9Z)/16:1(9Z)/18:2(9Z,12Z))
   1,2-Diacyl-sn-glycerol (dihexadec-9-enoyl, n-C16:1) + Phosphatidylethanolamine(16:1(9Z)/18:2(9Z,12Z)) => 1-Acyl-sn-glycero-3-phosphoethanolamine (n-C16:1) + Triacylglycerol (16:1(9Z)/16:1(9Z)/18:2(9Z,12Z))  (cytosol)
   Genes: CylT024712-RA or CylT028751-RA
   Note: Reaction included by getModelFromHomology

556. Phospholipid: diacylglycerol acyltransferase (16:1(9Z)/16:1(9Z)/18:2(9Z,12Z))
   1,2-Diacyl-sn-glycerol (dihexadec-9-enoyl, n-C16:1) + Phosphatidylethanolamine(18:0/18:2(9Z,12Z)) => 1-Acyl-sn-glycero-3-phosphoethanolamine (n-C18:0) + Triacylglycerol (16:1(9Z)/16:1(9Z)/18:2(9Z,12Z))  (cytosol)
   Genes: CylT024712-RA or CylT028751-RA
   Note: Reaction included by getModelFromHomology

557. Phospholipid: diacylglycerol acyltransferase (16:1(9Z)/16:1(9Z)/18:2(9Z,12Z))
   1,2-Diacyl-sn-glycerol (dihexadec-9-enoyl, n-C16:1) + Phosphatidylethanolamine(18:2(9Z,12Z)/18:2(9Z,12Z)) => 1-18:2(9Z,12Z)-2-lysophosphatidylethanolamine + Triacylglycerol (16:1(9Z)/16:1(9Z)/18:2(9Z,12Z))  (cytosol)
   Genes: CylT024712-RA or CylT028751-RA
   Note: Reaction included by getModelFromHomology

558. Phospholipid: diacylglycerol acyltransferase (16:1(9Z)/16:1(9Z)/18:2(9Z,12Z))
   1,2-Diacyl-sn-glycerol (dihexadec-9-enoyl, n-C16:1) + Phosphatidylethanolamine(18:1(9Z)/18:2(9Z,12Z)) => 1-Acyl-sn-glycero-3-phosphoethanolamine (n-C18:1) + Triacylglycerol (16:1(9Z)/16:1(9Z)/18:2(9Z,12Z))  (cytosol)
   Genes: CylT024712-RA or CylT028751-RA
   Note: Reaction included by getModelFromHomology

559. Phospholipid: diacylglycerol acyltransferase (16:1(9Z)/16:1(9Z)/18:2(9Z,12Z))
   1,2-Diacyl-sn-glycerol (dihexadec-9-enoyl, n-C16:1) + Phosphatidylethanolamine(20:5(5Z,8Z,11Z,14Z,17Z)/18:2(9Z,12Z)) => 1-20:5(5Z,8Z,11Z,14Z,17Z)-2-lysophosphatidylethanolamine + Triacylglycerol (16:1(9Z)/16:1(9Z)/18:2(9Z,12Z))  (cytosol)
   Genes: CylT024712-RA or CylT028751-RA
   Note: Reaction included by getModelFromHomology

560. Phospholipid: diacylglycerol acyltransferase (16:1(9Z)/16:1(9Z)/18:2(9Z,12Z))
   1,2-Diacyl-sn-glycerol (dihexadec-9-enoyl, n-C16:1) + Phosphatidylethanolamine(22:6(4Z,7Z,10Z,13Z,16Z,19Z)/18:2(9Z,12Z)) => 1-22:6(4Z,7Z,10Z,13Z,16Z,19Z)-2-lysophosphatidylethanolamine + Triacylglycerol (16:1(9Z)/16:1(9Z)/18:2(9Z,12Z))  (cytosol)
   Genes: CylT024712-RA or CylT028751-RA
   Note: Reaction included by getModelFromHomology

561. Phospholipid: diacylglycerol acyltransferase (14:0/20:5(5Z,8Z,11Z,14Z,17Z)/16:0)
   1,2-Diacyl-sn-glycerol(14:0/20:5(5Z,8Z,11Z,14Z,17Z)) + Phosphatidylcholine(14:0/16:0) => 1-14:0-2-lysophosphatidylcholine + Triacylglycerol (14:0/20:5(5Z,8Z,11Z,14Z,17Z)/16:0)  (cytosol)
   Genes: CylT024712-RA or CylT028751-RA
   Note: Reaction included by getModelFromHomology

562. Phospholipid: diacylglycerol acyltransferase (14:0/20:5(5Z,8Z,11Z,14Z,17Z)/16:0)
   1,2-Diacyl-sn-glycerol(14:0/20:5(5Z,8Z,11Z,14Z,17Z)) + Phosphatidylcholine(16:0/16:0) => 1-16:0-2-lysophosphatidylcholine + Triacylglycerol (14:0/20:5(5Z,8Z,11Z,14Z,17Z)/16:0)  (cytosol)
   Genes: CylT024712-RA or CylT028751-RA
   Note: Reaction included by getModelFromHomology

563. Phospholipid: diacylglycerol acyltransferase (14:0/20:5(5Z,8Z,11Z,14Z,17Z)/16:0)
   1,2-Diacyl-sn-glycerol(14:0/20:5(5Z,8Z,11Z,14Z,17Z)) + Phosphatidylcholine(16:1(9Z)/16:0) => 1-16:1(9Z)-2-lysophosphatidylcholine + Triacylglycerol (14:0/20:5(5Z,8Z,11Z,14Z,17Z)/16:0)  (cytosol)
   Genes: CylT024712-RA or CylT028751-RA
   Note: Reaction included by getModelFromHomology

564. Phospholipid: diacylglycerol acyltransferase (14:0/20:5(5Z,8Z,11Z,14Z,17Z)/16:0)
   1,2-Diacyl-sn-glycerol(14:0/20:5(5Z,8Z,11Z,14Z,17Z)) + Phosphatidylcholine(18:0/16:0) => 1-18:0-2-lysophosphatidylcholine + Triacylglycerol (14:0/20:5(5Z,8Z,11Z,14Z,17Z)/16:0)  (cytosol)
   Genes: CylT024712-RA or CylT028751-RA
   Note: Reaction included by getModelFromHomology

565. Phospholipid: diacylglycerol acyltransferase (14:0/20:5(5Z,8Z,11Z,14Z,17Z)/16:0)
   1,2-Diacyl-sn-glycerol(14:0/20:5(5Z,8Z,11Z,14Z,17Z)) + Phosphatidylcholine(18:1(9Z)/16:0) => 1-18:1(9Z)-2-lysophosphatidylcholine + Triacylglycerol (14:0/20:5(5Z,8Z,11Z,14Z,17Z)/16:0)  (cytosol)
   Genes: CylT024712-RA or CylT028751-RA
   Note: Reaction included by getModelFromHomology

566. Phospholipid: diacylglycerol acyltransferase (14:0/20:5(5Z,8Z,11Z,14Z,17Z)/16:0)
   1,2-Diacyl-sn-glycerol(14:0/20:5(5Z,8Z,11Z,14Z,17Z)) + Phosphatidylcholine(20:5(5Z,8Z,11Z,14Z,17Z)/16:0) => 1-20:5(5Z,8Z,11Z,14Z,17Z)-2-lysophosphatidylcholine + Triacylglycerol (14:0/20:5(5Z,8Z,11Z,14Z,17Z)/16:0)  (cytosol)
   Genes: CylT024712-RA or CylT028751-RA
   Note: Reaction included by getModelFromHomology

567. Phospholipid: diacylglycerol acyltransferase (14:0/20:5(5Z,8Z,11Z,14Z,17Z)/16:0)
   1,2-Diacyl-sn-glycerol(14:0/20:5(5Z,8Z,11Z,14Z,17Z)) + Phosphatidylcholine(22:6(4Z,7Z,10Z,13Z,16Z,19Z)/16:0) => 1-22:6(4Z,7Z,10Z,13Z,16Z,19Z)-2-lysophosphatidylcholine + Triacylglycerol (14:0/20:5(5Z,8Z,11Z,14Z,17Z)/16:0)  (cytosol)
   Genes: CylT024712-RA or CylT028751-RA
   Note: Reaction included by getModelFromHomology

568. Phospholipid: diacylglycerol acyltransferase (14:0/20:5(5Z,8Z,11Z,14Z,17Z)/16:0)
   1,2-Diacyl-sn-glycerol(14:0/20:5(5Z,8Z,11Z,14Z,17Z)) + Phosphatidylcholine(18:2(9Z,12Z)/16:0) => 1-18:2(9Z,12Z)-2-lysophosphatidylcholine + Triacylglycerol (14:0/20:5(5Z,8Z,11Z,14Z,17Z)/16:0)  (cytosol)
   Genes: CylT024712-RA or CylT028751-RA
   Note: Reaction included by getModelFromHomology

569. Phospholipid: diacylglycerol acyltransferase (14:0/20:5(5Z,8Z,11Z,14Z,17Z)/16:0)
   1,2-Diacyl-sn-glycerol(14:0/20:5(5Z,8Z,11Z,14Z,17Z)) + Phosphatidylethanolamine(14:0/16:0) => 1-Acyl-sn-glycero-3-phosphoethanolamine (n-C14:0) + Triacylglycerol (14:0/20:5(5Z,8Z,11Z,14Z,17Z)/16:0)  (cytosol)
   Genes: CylT024712-RA or CylT028751-RA
   Note: Reaction included by getModelFromHomology

570. Phospholipid: diacylglycerol acyltransferase (14:0/20:5(5Z,8Z,11Z,14Z,17Z)/16:0)
   1,2-Diacyl-sn-glycerol(14:0/20:5(5Z,8Z,11Z,14Z,17Z)) + Phosphatidylethanolamine (dihexadecanoyl, n-C16:0) => 1-Acyl-sn-glycero-3-phosphoethanolamine (n-C16:0) + Triacylglycerol (14:0/20:5(5Z,8Z,11Z,14Z,17Z)/16:0)  (cytosol)
   Genes: CylT024712-RA or CylT028751-RA
   Note: Reaction included by getModelFromHomology

571. Phospholipid: diacylglycerol acyltransferase (14:0/20:5(5Z,8Z,11Z,14Z,17Z)/16:0)
   1,2-Diacyl-sn-glycerol(14:0/20:5(5Z,8Z,11Z,14Z,17Z)) + Phosphatidylethanolamine(16:1(9Z)/16:0) => 1-Acyl-sn-glycero-3-phosphoethanolamine (n-C16:1) + Triacylglycerol (14:0/20:5(5Z,8Z,11Z,14Z,17Z)/16:0)  (cytosol)
   Genes: CylT024712-RA or CylT028751-RA
   Note: Reaction included by getModelFromHomology

572. Phospholipid: diacylglycerol acyltransferase (14:0/20:5(5Z,8Z,11Z,14Z,17Z)/16:0)
   1,2-Diacyl-sn-glycerol(14:0/20:5(5Z,8Z,11Z,14Z,17Z)) + Phosphatidylethanolamine(18:0/16:0) => 1-Acyl-sn-glycero-3-phosphoethanolamine (n-C18:0) + Triacylglycerol (14:0/20:5(5Z,8Z,11Z,14Z,17Z)/16:0)  (cytosol)
   Genes: CylT024712-RA or CylT028751-RA
   Note: Reaction included by getModelFromHomology

573. Phospholipid: diacylglycerol acyltransferase (14:0/20:5(5Z,8Z,11Z,14Z,17Z)/16:0)
   1,2-Diacyl-sn-glycerol(14:0/20:5(5Z,8Z,11Z,14Z,17Z)) + Phosphatidylethanolamine(18:1(9Z)/16:0) => 1-Acyl-sn-glycero-3-phosphoethanolamine (n-C18:1) + Triacylglycerol (14:0/20:5(5Z,8Z,11Z,14Z,17Z)/16:0)  (cytosol)
   Genes: CylT024712-RA or CylT028751-RA
   Note: Reaction included by getModelFromHomology

574. Phospholipid: diacylglycerol acyltransferase (14:0/20:5(5Z,8Z,11Z,14Z,17Z)/16:0)
   1,2-Diacyl-sn-glycerol(14:0/20:5(5Z,8Z,11Z,14Z,17Z)) + Phosphatidylethanolamine(20:5(5Z,8Z,11Z,14Z,17Z)/16:0) => 1-20:5(5Z,8Z,11Z,14Z,17Z)-2-lysophosphatidylethanolamine + Triacylglycerol (14:0/20:5(5Z,8Z,11Z,14Z,17Z)/16:0)  (cytosol)
   Genes: CylT024712-RA or CylT028751-RA
   Note: Reaction included by getModelFromHomology

575. Phospholipid: diacylglycerol acyltransferase (14:0/20:5(5Z,8Z,11Z,14Z,17Z)/16:0)
   1,2-Diacyl-sn-glycerol(14:0/20:5(5Z,8Z,11Z,14Z,17Z)) + Phosphatidylethanolamine(22:6(4Z,7Z,10Z,13Z,16Z,19Z)/16:0) => 1-22:6(4Z,7Z,10Z,13Z,16Z,19Z)-2-lysophosphatidylethanolamine + Triacylglycerol (14:0/20:5(5Z,8Z,11Z,14Z,17Z)/16:0)  (cytosol)
   Genes: CylT024712-RA or CylT028751-RA
   Note: Reaction included by getModelFromHomology

576. Phospholipid: diacylglycerol acyltransferase (14:0/20:5(5Z,8Z,11Z,14Z,17Z)/16:0)
   1,2-Diacyl-sn-glycerol(14:0/20:5(5Z,8Z,11Z,14Z,17Z)) + Phosphatidylethanolamine(18:2(9Z,12Z)/16:0) => 1-18:2(9Z,12Z)-2-lysophosphatidylethanolamine + Triacylglycerol (14:0/20:5(5Z,8Z,11Z,14Z,17Z)/16:0)  (cytosol)
   Genes: CylT024712-RA or CylT028751-RA
   Note: Reaction included by getModelFromHomology

577. Phospholipid: diacylglycerol acyltransferase (18:1(9Z)/16:1(9Z)/16:1(9Z))
   1,2-Diacyl-sn-glycerol (1-(9Z)-octadecenoyl,2-(9Z)-hexadecenoyl, 18:1(9Z)/16:1(9Z)) + Phosphatidylcholine(14:0/16:1(9Z)) => 1-14:0-2-lysophosphatidylcholine + Triacylglycerol (18:1(9Z)/16:1(9Z)/16:1(9Z))  (cytosol)
   Genes: CylT024712-RA or CylT028751-RA
   Note: Reaction included by getModelFromHomology

578. Phospholipid: diacylglycerol acyltransferase (18:1(9Z)/16:1(9Z)/16:1(9Z))
   1,2-Diacyl-sn-glycerol (1-(9Z)-octadecenoyl,2-(9Z)-hexadecenoyl, 18:1(9Z)/16:1(9Z)) + Phosphatidylcholine(16:0/16:1(9Z)) => 1-16:0-2-lysophosphatidylcholine + Triacylglycerol (18:1(9Z)/16:1(9Z)/16:1(9Z))  (cytosol)
   Genes: CylT024712-RA or CylT028751-RA
   Note: Reaction included by getModelFromHomology

579. Phospholipid: diacylglycerol acyltransferase (18:1(9Z)/16:1(9Z)/16:1(9Z))
   1,2-Diacyl-sn-glycerol (1-(9Z)-octadecenoyl,2-(9Z)-hexadecenoyl, 18:1(9Z)/16:1(9Z)) + Phosphatidylcholine(16:1(9Z)/16:1(9Z)) => 1-16:1(9Z)-2-lysophosphatidylcholine + Triacylglycerol (18:1(9Z)/16:1(9Z)/16:1(9Z))  (cytosol)
   Genes: CylT024712-RA or CylT028751-RA
   Note: Reaction included by getModelFromHomology

580. Phospholipid: diacylglycerol acyltransferase (18:1(9Z)/16:1(9Z)/16:1(9Z))
   1,2-Diacyl-sn-glycerol (1-(9Z)-octadecenoyl,2-(9Z)-hexadecenoyl, 18:1(9Z)/16:1(9Z)) + Phosphatidylcholine(18:0/16:1(9Z)) => 1-18:0-2-lysophosphatidylcholine + Triacylglycerol (18:1(9Z)/16:1(9Z)/16:1(9Z))  (cytosol)
   Genes: CylT024712-RA or CylT028751-RA
   Note: Reaction included by getModelFromHomology

581. Phospholipid: diacylglycerol acyltransferase (18:1(9Z)/16:1(9Z)/16:1(9Z))
   1,2-Diacyl-sn-glycerol (1-(9Z)-octadecenoyl,2-(9Z)-hexadecenoyl, 18:1(9Z)/16:1(9Z)) + Phosphatidylcholine(18:1(9Z)/16:1(9Z)) => 1-18:1(9Z)-2-lysophosphatidylcholine + Triacylglycerol (18:1(9Z)/16:1(9Z)/16:1(9Z))  (cytosol)
   Genes: CylT024712-RA or CylT028751-RA
   Note: Reaction included by getModelFromHomology

582. Phospholipid: diacylglycerol acyltransferase (18:1(9Z)/16:1(9Z)/16:1(9Z))
   1,2-Diacyl-sn-glycerol (1-(9Z)-octadecenoyl,2-(9Z)-hexadecenoyl, 18:1(9Z)/16:1(9Z)) + Phosphatidylcholine(20:5(5Z,8Z,11Z,14Z,17Z)/16:1(9Z)) => 1-20:5(5Z,8Z,11Z,14Z,17Z)-2-lysophosphatidylcholine + Triacylglycerol (18:1(9Z)/16:1(9Z)/16:1(9Z))  (cytosol)
   Genes: CylT024712-RA or CylT028751-RA
   Note: Reaction included by getModelFromHomology

583. Phospholipid: diacylglycerol acyltransferase (18:1(9Z)/16:1(9Z)/16:1(9Z))
   1,2-Diacyl-sn-glycerol (1-(9Z)-octadecenoyl,2-(9Z)-hexadecenoyl, 18:1(9Z)/16:1(9Z)) + Phosphatidylcholine(22:6(4Z,7Z,10Z,13Z,16Z,19Z)/16:1(9Z)) => 1-22:6(4Z,7Z,10Z,13Z,16Z,19Z)-2-lysophosphatidylcholine + Triacylglycerol (18:1(9Z)/16:1(9Z)/16:1(9Z))  (cytosol)
   Genes: CylT024712-RA or CylT028751-RA
   Note: Reaction included by getModelFromHomology

584. Phospholipid: diacylglycerol acyltransferase (18:1(9Z)/16:1(9Z)/16:1(9Z))
   1,2-Diacyl-sn-glycerol (1-(9Z)-octadecenoyl,2-(9Z)-hexadecenoyl, 18:1(9Z)/16:1(9Z)) + Phosphatidylcholine(18:2(9Z,12Z)/16:1(9Z)) => 1-18:2(9Z,12Z)-2-lysophosphatidylcholine + Triacylglycerol (18:1(9Z)/16:1(9Z)/16:1(9Z))  (cytosol)
   Genes: CylT024712-RA or CylT028751-RA
   Note: Reaction included by getModelFromHomology

585. Phospholipid: diacylglycerol acyltransferase (18:1(9Z)/16:1(9Z)/16:1(9Z))
   1,2-Diacyl-sn-glycerol (1-(9Z)-octadecenoyl,2-(9Z)-hexadecenoyl, 18:1(9Z)/16:1(9Z)) + Phosphatidylethanolamine(14:0/16:1(9Z)) => 1-Acyl-sn-glycero-3-phosphoethanolamine (n-C14:0) + Triacylglycerol (18:1(9Z)/16:1(9Z)/16:1(9Z))  (cytosol)
   Genes: CylT024712-RA or CylT028751-RA
   Note: Reaction included by getModelFromHomology

586. Phospholipid: diacylglycerol acyltransferase (18:1(9Z)/16:1(9Z)/16:1(9Z))
   1,2-Diacyl-sn-glycerol (1-(9Z)-octadecenoyl,2-(9Z)-hexadecenoyl, 18:1(9Z)/16:1(9Z)) + Phosphatidylethanolamine(16:0/16:1(9Z)) => 1-Acyl-sn-glycero-3-phosphoethanolamine (n-C16:0) + Triacylglycerol (18:1(9Z)/16:1(9Z)/16:1(9Z))  (cytosol)
   Genes: CylT024712-RA or CylT028751-RA
   Note: Reaction included by getModelFromHomology

587. Phospholipid: diacylglycerol acyltransferase (18:1(9Z)/16:1(9Z)/16:1(9Z))
   1,2-Diacyl-sn-glycerol (1-(9Z)-octadecenoyl,2-(9Z)-hexadecenoyl, 18:1(9Z)/16:1(9Z)) + Phosphatidylethanolamine (dihexadec-9enoyl, n-C16:1) => 1-Acyl-sn-glycero-3-phosphoethanolamine (n-C16:1) + Triacylglycerol (18:1(9Z)/16:1(9Z)/16:1(9Z))  (cytosol)
   Genes: CylT024712-RA or CylT028751-RA
   Note: Reaction included by getModelFromHomology

588. Phospholipid: diacylglycerol acyltransferase (18:1(9Z)/16:1(9Z)/16:1(9Z))
   1,2-Diacyl-sn-glycerol (1-(9Z)-octadecenoyl,2-(9Z)-hexadecenoyl, 18:1(9Z)/16:1(9Z)) + Phosphatidylethanolamine(18:0/16:1(9Z)) => 1-Acyl-sn-glycero-3-phosphoethanolamine (n-C18:0) + Triacylglycerol (18:1(9Z)/16:1(9Z)/16:1(9Z))  (cytosol)
   Genes: CylT024712-RA or CylT028751-RA
   Note: Reaction included by getModelFromHomology

589. Phospholipid: diacylglycerol acyltransferase (18:1(9Z)/16:1(9Z)/16:1(9Z))
   1,2-Diacyl-sn-glycerol (1-(9Z)-octadecenoyl,2-(9Z)-hexadecenoyl, 18:1(9Z)/16:1(9Z)) + Phosphatidylethanolamine(18:1(9Z)/16:1(9Z)) => 1-Acyl-sn-glycero-3-phosphoethanolamine (n-C18:1) + Triacylglycerol (18:1(9Z)/16:1(9Z)/16:1(9Z))  (cytosol)
   Genes: CylT024712-RA or CylT028751-RA
   Note: Reaction included by getModelFromHomology

590. Phospholipid: diacylglycerol acyltransferase (18:1(9Z)/16:1(9Z)/16:1(9Z))
   1,2-Diacyl-sn-glycerol (1-(9Z)-octadecenoyl,2-(9Z)-hexadecenoyl, 18:1(9Z)/16:1(9Z)) + Phosphatidylethanolamine(20:5(5Z,8Z,11Z,14Z,17Z)/16:1(9Z)) => 1-20:5(5Z,8Z,11Z,14Z,17Z)-2-lysophosphatidylethanolamine + Triacylglycerol (18:1(9Z)/16:1(9Z)/16:1(9Z))  (cytosol)
   Genes: CylT024712-RA or CylT028751-RA
   Note: Reaction included by getModelFromHomology

591. Phospholipid: diacylglycerol acyltransferase (18:1(9Z)/16:1(9Z)/16:1(9Z))
   1,2-Diacyl-sn-glycerol (1-(9Z)-octadecenoyl,2-(9Z)-hexadecenoyl, 18:1(9Z)/16:1(9Z)) + Phosphatidylethanolamine(22:6(4Z,7Z,10Z,13Z,16Z,19Z)/16:1(9Z)) => 1-22:6(4Z,7Z,10Z,13Z,16Z,19Z)-2-lysophosphatidylethanolamine + Triacylglycerol (18:1(9Z)/16:1(9Z)/16:1(9Z))  (cytosol)
   Genes: CylT024712-RA or CylT028751-RA
   Note: Reaction included by getModelFromHomology

592. Phospholipid: diacylglycerol acyltransferase (18:1(9Z)/16:1(9Z)/16:1(9Z))
   1,2-Diacyl-sn-glycerol (1-(9Z)-octadecenoyl,2-(9Z)-hexadecenoyl, 18:1(9Z)/16:1(9Z)) + Phosphatidylethanolamine(18:2(9Z,12Z)/16:1(9Z)) => 1-18:2(9Z,12Z)-2-lysophosphatidylethanolamine + Triacylglycerol (18:1(9Z)/16:1(9Z)/16:1(9Z))  (cytosol)
   Genes: CylT024712-RA or CylT028751-RA
   Note: Reaction included by getModelFromHomology

593. Phospholipid: diacylglycerol acyltransferase (16:1(9Z)/20:4(5Z,8Z,11Z,14Z)/16:1(9Z))
   1,2-Diacyl-sn-glycerol(16:1(9Z)/20:4(5Z,8Z,11Z,14Z)) + Phosphatidylcholine(14:0/16:1(9Z)) => 1-14:0-2-lysophosphatidylcholine + Triacylglycerol (16:1(9Z)/20:4(5Z,8Z,11Z,14Z)/16:1(9Z))  (cytosol)
   Genes: CylT024712-RA or CylT028751-RA
   Note: Reaction included by getModelFromHomology

594. Phospholipid: diacylglycerol acyltransferase (16:1(9Z)/20:4(5Z,8Z,11Z,14Z)/16:1(9Z))
   1,2-Diacyl-sn-glycerol(16:1(9Z)/20:4(5Z,8Z,11Z,14Z)) + Phosphatidylcholine(16:0/16:1(9Z)) => 1-16:0-2-lysophosphatidylcholine + Triacylglycerol (16:1(9Z)/20:4(5Z,8Z,11Z,14Z)/16:1(9Z))  (cytosol)
   Genes: CylT024712-RA or CylT028751-RA
   Note: Reaction included by getModelFromHomology

595. Phospholipid: diacylglycerol acyltransferase (16:1(9Z)/20:4(5Z,8Z,11Z,14Z)/16:1(9Z))
   1,2-Diacyl-sn-glycerol(16:1(9Z)/20:4(5Z,8Z,11Z,14Z)) + Phosphatidylcholine(16:1(9Z)/16:1(9Z)) => 1-16:1(9Z)-2-lysophosphatidylcholine + Triacylglycerol (16:1(9Z)/20:4(5Z,8Z,11Z,14Z)/16:1(9Z))  (cytosol)
   Genes: CylT024712-RA or CylT028751-RA
   Note: Reaction included by getModelFromHomology

596. Phospholipid: diacylglycerol acyltransferase (16:1(9Z)/20:4(5Z,8Z,11Z,14Z)/16:1(9Z))
   1,2-Diacyl-sn-glycerol(16:1(9Z)/20:4(5Z,8Z,11Z,14Z)) + Phosphatidylcholine(18:0/16:1(9Z)) => 1-18:0-2-lysophosphatidylcholine + Triacylglycerol (16:1(9Z)/20:4(5Z,8Z,11Z,14Z)/16:1(9Z))  (cytosol)
   Genes: CylT024712-RA or CylT028751-RA
   Note: Reaction included by getModelFromHomology

597. Phospholipid: diacylglycerol acyltransferase (16:1(9Z)/20:4(5Z,8Z,11Z,14Z)/16:1(9Z))
   1,2-Diacyl-sn-glycerol(16:1(9Z)/20:4(5Z,8Z,11Z,14Z)) + Phosphatidylcholine(18:1(9Z)/16:1(9Z)) => 1-18:1(9Z)-2-lysophosphatidylcholine + Triacylglycerol (16:1(9Z)/20:4(5Z,8Z,11Z,14Z)/16:1(9Z))  (cytosol)
   Genes: CylT024712-RA or CylT028751-RA
   Note: Reaction included by getModelFromHomology

598. Phospholipid: diacylglycerol acyltransferase (16:1(9Z)/20:4(5Z,8Z,11Z,14Z)/16:1(9Z))
   1,2-Diacyl-sn-glycerol(16:1(9Z)/20:4(5Z,8Z,11Z,14Z)) + Phosphatidylcholine(20:5(5Z,8Z,11Z,14Z,17Z)/16:1(9Z)) => 1-20:5(5Z,8Z,11Z,14Z,17Z)-2-lysophosphatidylcholine + Triacylglycerol (16:1(9Z)/20:4(5Z,8Z,11Z,14Z)/16:1(9Z))  (cytosol)
   Genes: CylT024712-RA or CylT028751-RA
   Note: Reaction included by getModelFromHomology

599. Phospholipid: diacylglycerol acyltransferase (16:1(9Z)/20:4(5Z,8Z,11Z,14Z)/16:1(9Z))
   1,2-Diacyl-sn-glycerol(16:1(9Z)/20:4(5Z,8Z,11Z,14Z)) + Phosphatidylcholine(22:6(4Z,7Z,10Z,13Z,16Z,19Z)/16:1(9Z)) => 1-22:6(4Z,7Z,10Z,13Z,16Z,19Z)-2-lysophosphatidylcholine + Triacylglycerol (16:1(9Z)/20:4(5Z,8Z,11Z,14Z)/16:1(9Z))  (cytosol)
   Genes: CylT024712-RA or CylT028751-RA
   Note: Reaction included by getModelFromHomology

600. Phospholipid: diacylglycerol acyltransferase (16:1(9Z)/20:4(5Z,8Z,11Z,14Z)/16:1(9Z))
   1,2-Diacyl-sn-glycerol(16:1(9Z)/20:4(5Z,8Z,11Z,14Z)) + Phosphatidylcholine(18:2(9Z,12Z)/16:1(9Z)) => 1-18:2(9Z,12Z)-2-lysophosphatidylcholine + Triacylglycerol (16:1(9Z)/20:4(5Z,8Z,11Z,14Z)/16:1(9Z))  (cytosol)
   Genes: CylT024712-RA or CylT028751-RA
   Note: Reaction included by getModelFromHomology

601. Phospholipid: diacylglycerol acyltransferase (16:1(9Z)/20:4(5Z,8Z,11Z,14Z)/16:1(9Z))
   1,2-Diacyl-sn-glycerol(16:1(9Z)/20:4(5Z,8Z,11Z,14Z)) + Phosphatidylethanolamine(14:0/16:1(9Z)) => 1-Acyl-sn-glycero-3-phosphoethanolamine (n-C14:0) + Triacylglycerol (16:1(9Z)/20:4(5Z,8Z,11Z,14Z)/16:1(9Z))  (cytosol)
   Genes: CylT024712-RA or CylT028751-RA
   Note: Reaction included by getModelFromHomology

602. Phospholipid: diacylglycerol acyltransferase (16:1(9Z)/20:4(5Z,8Z,11Z,14Z)/16:1(9Z))
   1,2-Diacyl-sn-glycerol(16:1(9Z)/20:4(5Z,8Z,11Z,14Z)) + Phosphatidylethanolamine(16:0/16:1(9Z)) => 1-Acyl-sn-glycero-3-phosphoethanolamine (n-C16:0) + Triacylglycerol (16:1(9Z)/20:4(5Z,8Z,11Z,14Z)/16:1(9Z))  (cytosol)
   Genes: CylT024712-RA or CylT028751-RA
   Note: Reaction included by getModelFromHomology

603. Phospholipid: diacylglycerol acyltransferase (16:1(9Z)/20:4(5Z,8Z,11Z,14Z)/16:1(9Z))
   1,2-Diacyl-sn-glycerol(16:1(9Z)/20:4(5Z,8Z,11Z,14Z)) + Phosphatidylethanolamine (dihexadec-9enoyl, n-C16:1) => 1-Acyl-sn-glycero-3-phosphoethanolamine (n-C16:1) + Triacylglycerol (16:1(9Z)/20:4(5Z,8Z,11Z,14Z)/16:1(9Z))  (cytosol)
   Genes: CylT024712-RA or CylT028751-RA
   Note: Reaction included by getModelFromHomology

604. Phospholipid: diacylglycerol acyltransferase (16:1(9Z)/20:4(5Z,8Z,11Z,14Z)/16:1(9Z))
   1,2-Diacyl-sn-glycerol(16:1(9Z)/20:4(5Z,8Z,11Z,14Z)) + Phosphatidylethanolamine(18:0/16:1(9Z)) => 1-Acyl-sn-glycero-3-phosphoethanolamine (n-C18:0) + Triacylglycerol (16:1(9Z)/20:4(5Z,8Z,11Z,14Z)/16:1(9Z))  (cytosol)
   Genes: CylT024712-RA or CylT028751-RA
   Note: Reaction included by getModelFromHomology

605. Phospholipid: diacylglycerol acyltransferase (16:1(9Z)/20:4(5Z,8Z,11Z,14Z)/16:1(9Z))
   1,2-Diacyl-sn-glycerol(16:1(9Z)/20:4(5Z,8Z,11Z,14Z)) + Phosphatidylethanolamine(18:1(9Z)/16:1(9Z)) => 1-Acyl-sn-glycero-3-phosphoethanolamine (n-C18:1) + Triacylglycerol (16:1(9Z)/20:4(5Z,8Z,11Z,14Z)/16:1(9Z))  (cytosol)
   Genes: CylT024712-RA or CylT028751-RA
   Note: Reaction included by getModelFromHomology

606. Phospholipid: diacylglycerol acyltransferase (16:1(9Z)/20:4(5Z,8Z,11Z,14Z)/16:1(9Z))
   1,2-Diacyl-sn-glycerol(16:1(9Z)/20:4(5Z,8Z,11Z,14Z)) + Phosphatidylethanolamine(20:5(5Z,8Z,11Z,14Z,17Z)/16:1(9Z)) => 1-20:5(5Z,8Z,11Z,14Z,17Z)-2-lysophosphatidylethanolamine + Triacylglycerol (16:1(9Z)/20:4(5Z,8Z,11Z,14Z)/16:1(9Z))  (cytosol)
   Genes: CylT024712-RA or CylT028751-RA
   Note: Reaction included by getModelFromHomology

607. Phospholipid: diacylglycerol acyltransferase (16:1(9Z)/20:4(5Z,8Z,11Z,14Z)/16:1(9Z))
   1,2-Diacyl-sn-glycerol(16:1(9Z)/20:4(5Z,8Z,11Z,14Z)) + Phosphatidylethanolamine(22:6(4Z,7Z,10Z,13Z,16Z,19Z)/16:1(9Z)) => 1-22:6(4Z,7Z,10Z,13Z,16Z,19Z)-2-lysophosphatidylethanolamine + Triacylglycerol (16:1(9Z)/20:4(5Z,8Z,11Z,14Z)/16:1(9Z))  (cytosol)
   Genes: CylT024712-RA or CylT028751-RA
   Note: Reaction included by getModelFromHomology

608. Phospholipid: diacylglycerol acyltransferase (16:1(9Z)/20:4(5Z,8Z,11Z,14Z)/16:1(9Z))
   1,2-Diacyl-sn-glycerol(16:1(9Z)/20:4(5Z,8Z,11Z,14Z)) + Phosphatidylethanolamine(18:2(9Z,12Z)/16:1(9Z)) => 1-18:2(9Z,12Z)-2-lysophosphatidylethanolamine + Triacylglycerol (16:1(9Z)/20:4(5Z,8Z,11Z,14Z)/16:1(9Z))  (cytosol)
   Genes: CylT024712-RA or CylT028751-RA
   Note: Reaction included by getModelFromHomology

609. Phospholipid: diacylglycerol acyltransferase (16:0/16:1(9Z)/16:0)
   1,2-Diacyl-sn-glycerol(16:0/16:1(9Z)) + Phosphatidylcholine(14:0/16:0) => 1-14:0-2-lysophosphatidylcholine + Triacylglycerol (16:0/16:1(9Z)/16:0)  (cytosol)
   Genes: CylT024712-RA or CylT028751-RA
   Note: Reaction included by getModelFromHomology

610. Phospholipid: diacylglycerol acyltransferase (16:0/16:1(9Z)/16:0)
   1,2-Diacyl-sn-glycerol(16:0/16:1(9Z)) + Phosphatidylcholine(16:0/16:0) => 1-16:0-2-lysophosphatidylcholine + Triacylglycerol (16:0/16:1(9Z)/16:0)  (cytosol)
   Genes: CylT024712-RA or CylT028751-RA
   Note: Reaction included by getModelFromHomology

611. Phospholipid: diacylglycerol acyltransferase (16:0/16:1(9Z)/16:0)
   1,2-Diacyl-sn-glycerol(16:0/16:1(9Z)) + Phosphatidylcholine(16:1(9Z)/16:0) => 1-16:1(9Z)-2-lysophosphatidylcholine + Triacylglycerol (16:0/16:1(9Z)/16:0)  (cytosol)
   Genes: CylT024712-RA or CylT028751-RA
   Note: Reaction included by getModelFromHomology

612. Phospholipid: diacylglycerol acyltransferase (16:0/16:1(9Z)/16:0)
   1,2-Diacyl-sn-glycerol(16:0/16:1(9Z)) + Phosphatidylcholine(18:0/16:0) => 1-18:0-2-lysophosphatidylcholine + Triacylglycerol (16:0/16:1(9Z)/16:0)  (cytosol)
   Genes: CylT024712-RA or CylT028751-RA
   Note: Reaction included by getModelFromHomology

613. Phospholipid: diacylglycerol acyltransferase (16:0/16:1(9Z)/16:0)
   1,2-Diacyl-sn-glycerol(16:0/16:1(9Z)) + Phosphatidylcholine(18:1(9Z)/16:0) => 1-18:1(9Z)-2-lysophosphatidylcholine + Triacylglycerol (16:0/16:1(9Z)/16:0)  (cytosol)
   Genes: CylT024712-RA or CylT028751-RA
   Note: Reaction included by getModelFromHomology

614. Phospholipid: diacylglycerol acyltransferase (16:0/16:1(9Z)/16:0)
   1,2-Diacyl-sn-glycerol(16:0/16:1(9Z)) + Phosphatidylcholine(20:5(5Z,8Z,11Z,14Z,17Z)/16:0) => 1-20:5(5Z,8Z,11Z,14Z,17Z)-2-lysophosphatidylcholine + Triacylglycerol (16:0/16:1(9Z)/16:0)  (cytosol)
   Genes: CylT024712-RA or CylT028751-RA
   Note: Reaction included by getModelFromHomology

615. Phospholipid: diacylglycerol acyltransferase (16:0/16:1(9Z)/16:0)
   1,2-Diacyl-sn-glycerol(16:0/16:1(9Z)) + Phosphatidylcholine(22:6(4Z,7Z,10Z,13Z,16Z,19Z)/16:0) => 1-22:6(4Z,7Z,10Z,13Z,16Z,19Z)-2-lysophosphatidylcholine + Triacylglycerol (16:0/16:1(9Z)/16:0)  (cytosol)
   Genes: CylT024712-RA or CylT028751-RA
   Note: Reaction included by getModelFromHomology

616. Phospholipid: diacylglycerol acyltransferase (16:0/16:1(9Z)/16:0)
   1,2-Diacyl-sn-glycerol(16:0/16:1(9Z)) + Phosphatidylcholine(18:2(9Z,12Z)/16:0) => 1-18:2(9Z,12Z)-2-lysophosphatidylcholine + Triacylglycerol (16:0/16:1(9Z)/16:0)  (cytosol)
   Genes: CylT024712-RA or CylT028751-RA
   Note: Reaction included by getModelFromHomology

617. Phospholipid: diacylglycerol acyltransferase (16:0/16:1(9Z)/16:0)
   1,2-Diacyl-sn-glycerol(16:0/16:1(9Z)) + Phosphatidylethanolamine(14:0/16:0) => 1-Acyl-sn-glycero-3-phosphoethanolamine (n-C14:0) + Triacylglycerol (16:0/16:1(9Z)/16:0)  (cytosol)
   Genes: CylT024712-RA or CylT028751-RA
   Note: Reaction included by getModelFromHomology

618. Phospholipid: diacylglycerol acyltransferase (16:0/16:1(9Z)/16:0)
   1,2-Diacyl-sn-glycerol(16:0/16:1(9Z)) + Phosphatidylethanolamine (dihexadecanoyl, n-C16:0) => 1-Acyl-sn-glycero-3-phosphoethanolamine (n-C16:0) + Triacylglycerol (16:0/16:1(9Z)/16:0)  (cytosol)
   Genes: CylT024712-RA or CylT028751-RA
   Note: Reaction included by getModelFromHomology

619. Phospholipid: diacylglycerol acyltransferase (16:0/16:1(9Z)/16:0)
   1,2-Diacyl-sn-glycerol(16:0/16:1(9Z)) + Phosphatidylethanolamine(16:1(9Z)/16:0) => 1-Acyl-sn-glycero-3-phosphoethanolamine (n-C16:1) + Triacylglycerol (16:0/16:1(9Z)/16:0)  (cytosol)
   Genes: CylT024712-RA or CylT028751-RA
   Note: Reaction included by getModelFromHomology

620. Phospholipid: diacylglycerol acyltransferase (16:0/16:1(9Z)/16:0)
   1,2-Diacyl-sn-glycerol(16:0/16:1(9Z)) + Phosphatidylethanolamine(18:0/16:0) => 1-Acyl-sn-glycero-3-phosphoethanolamine (n-C18:0) + Triacylglycerol (16:0/16:1(9Z)/16:0)  (cytosol)
   Genes: CylT024712-RA or CylT028751-RA
   Note: Reaction included by getModelFromHomology

621. Phospholipid: diacylglycerol acyltransferase (16:0/16:1(9Z)/16:0)
   1,2-Diacyl-sn-glycerol(16:0/16:1(9Z)) + Phosphatidylethanolamine(18:1(9Z)/16:0) => 1-Acyl-sn-glycero-3-phosphoethanolamine (n-C18:1) + Triacylglycerol (16:0/16:1(9Z)/16:0)  (cytosol)
   Genes: CylT024712-RA or CylT028751-RA
   Note: Reaction included by getModelFromHomology

622. Phospholipid: diacylglycerol acyltransferase (16:0/16:1(9Z)/16:0)
   1,2-Diacyl-sn-glycerol(16:0/16:1(9Z)) + Phosphatidylethanolamine(20:5(5Z,8Z,11Z,14Z,17Z)/16:0) => 1-20:5(5Z,8Z,11Z,14Z,17Z)-2-lysophosphatidylethanolamine + Triacylglycerol (16:0/16:1(9Z)/16:0)  (cytosol)
   Genes: CylT024712-RA or CylT028751-RA
   Note: Reaction included by getModelFromHomology

623. Phospholipid: diacylglycerol acyltransferase (16:0/16:1(9Z)/16:0)
   1,2-Diacyl-sn-glycerol(16:0/16:1(9Z)) + Phosphatidylethanolamine(22:6(4Z,7Z,10Z,13Z,16Z,19Z)/16:0) => 1-22:6(4Z,7Z,10Z,13Z,16Z,19Z)-2-lysophosphatidylethanolamine + Triacylglycerol (16:0/16:1(9Z)/16:0)  (cytosol)
   Genes: CylT024712-RA or CylT028751-RA
   Note: Reaction included by getModelFromHomology

624. Phospholipid: diacylglycerol acyltransferase (16:0/16:1(9Z)/16:0)
   1,2-Diacyl-sn-glycerol(16:0/16:1(9Z)) + Phosphatidylethanolamine(18:2(9Z,12Z)/16:0) => 1-18:2(9Z,12Z)-2-lysophosphatidylethanolamine + Triacylglycerol (16:0/16:1(9Z)/16:0)  (cytosol)
   Genes: CylT024712-RA or CylT028751-RA
   Note: Reaction included by getModelFromHomology

625. Phospholipid: diacylglycerol acyltransferase (16:1(9Z)/14:0/16:1(9Z))
   1,2-Diacyl-sn-glycerol(16:1(9Z)/14:0) + Phosphatidylcholine(14:0/16:1(9Z)) => 1-14:0-2-lysophosphatidylcholine + Triacylglycerol (16:1(9Z)/14:0/16:1(9Z))  (cytosol)
   Genes: CylT024712-RA or CylT028751-RA
   Note: Reaction included by getModelFromHomology

626. Phospholipid: diacylglycerol acyltransferase (16:1(9Z)/14:0/16:1(9Z))
   1,2-Diacyl-sn-glycerol(16:1(9Z)/14:0) + Phosphatidylcholine(16:0/16:1(9Z)) => 1-16:0-2-lysophosphatidylcholine + Triacylglycerol (16:1(9Z)/14:0/16:1(9Z))  (cytosol)
   Genes: CylT024712-RA or CylT028751-RA
   Note: Reaction included by getModelFromHomology

627. Phospholipid: diacylglycerol acyltransferase (16:1(9Z)/14:0/16:1(9Z))
   1,2-Diacyl-sn-glycerol(16:1(9Z)/14:0) + Phosphatidylcholine(16:1(9Z)/16:1(9Z)) => 1-16:1(9Z)-2-lysophosphatidylcholine + Triacylglycerol (16:1(9Z)/14:0/16:1(9Z))  (cytosol)
   Genes: CylT024712-RA or CylT028751-RA
   Note: Reaction included by getModelFromHomology

628. Phospholipid: diacylglycerol acyltransferase (16:1(9Z)/14:0/16:1(9Z))
   1,2-Diacyl-sn-glycerol(16:1(9Z)/14:0) + Phosphatidylcholine(18:0/16:1(9Z)) => 1-18:0-2-lysophosphatidylcholine + Triacylglycerol (16:1(9Z)/14:0/16:1(9Z))  (cytosol)
   Genes: CylT024712-RA or CylT028751-RA
   Note: Reaction included by getModelFromHomology

629. Phospholipid: diacylglycerol acyltransferase (16:1(9Z)/14:0/16:1(9Z))
   1,2-Diacyl-sn-glycerol(16:1(9Z)/14:0) + Phosphatidylcholine(18:1(9Z)/16:1(9Z)) => 1-18:1(9Z)-2-lysophosphatidylcholine + Triacylglycerol (16:1(9Z)/14:0/16:1(9Z))  (cytosol)
   Genes: CylT024712-RA or CylT028751-RA
   Note: Reaction included by getModelFromHomology

630. Phospholipid: diacylglycerol acyltransferase (16:1(9Z)/14:0/16:1(9Z))
   1,2-Diacyl-sn-glycerol(16:1(9Z)/14:0) + Phosphatidylcholine(20:5(5Z,8Z,11Z,14Z,17Z)/16:1(9Z)) => 1-20:5(5Z,8Z,11Z,14Z,17Z)-2-lysophosphatidylcholine + Triacylglycerol (16:1(9Z)/14:0/16:1(9Z))  (cytosol)
   Genes: CylT024712-RA or CylT028751-RA
   Note: Reaction included by getModelFromHomology

Subsystem: Triacylglycerol biosynthesis